One subsystem of m9-EX_glyc_e5.0-deletion_crpContext_Model (extrevaro/e-merlin), a genome-scale metabolic model of Escherichia coli str. K-12 substr. MG1655: 21 reactions and 30 genes.
The model file names no subsystems; reactions are grouped by the subsystem or pathway that their identifiers have in BiGG, VMH, KEGG or MetaCyc, so a group may be only a fragment of its pathway.

- D-Glycerate 2-phosphate ⇌ H2O + Phosphoenolpyruvate in the cytosol. Enolase (EC 4.2.1.11), encoded by eno [b2779].
- ADP C10H12N5O10P2 + H+ + Phosphoenolpyruvate → ATP C10H12N5O13P3 + Pyruvate in the cytosol. Pyruvate kinase (EC 2.7.1.40), encoded by pykF [b1676] or pykA [b1854].
- ATP C10H12N5O13P3 + H2O + Pyruvate → AMP C10H12N5O7P + 2 H+ + Phosphoenolpyruvate + Phosphate in the cytosol. Phosphoenolpyruvate synthase (EC 2.7.9.2), encoded by ppsA [b1702].
- D-Glucose 1-phosphate + H2O → D-Glucose + Phosphate in the periplasm. Glucose-1-phosphatase (EC 3.1.3.10), encoded by agp [b1002].
- D-Glycerate 2-phosphate ⇌ 3-Phospho-D-glycerate in the cytosol. Phosphoglycerate mutase (EC 5.4.2.1, 5.4.2.11, 5.4.2.12), encoded by gpmA [b0755] or gpmM [b3612] or ytjC [b4395].
- 3-Phospho-D-glycerate + ATP C10H12N5O13P3 ⇌ 3-Phospho-D-glyceroyl phosphate + ADP C10H12N5O10P2 in the cytosol. Phosphoglycerate kinase (EC 2.7.2.3), encoded by pgk [b2926].
- Glyceraldehyde 3-phosphate + NAD+ + Phosphate ⇌ 3-Phospho-D-glyceroyl phosphate + H+ + NADH in the cytosol. Glyceraldehyde-3-phosphate dehydrogenase (EC 1.2.1.12, 1.2.1.59), encoded by gapA [b1779].
- D-Fructose 6-phosphate ⇌ Dihydroxyacetone + Glyceraldehyde 3-phosphate in the cytosol. Fructose 6-phosphate aldolase (EC 4.1.2), encoded by fsaA [b0825] or fsaB [b3946].
- D-Fructose 1,6-bisphosphate ⇌ Dihydroxyacetone phosphate + Glyceraldehyde 3-phosphate in the cytosol. Fructose-bisphosphate aldolase (EC 4.1.2.13), encoded by ydjI [b1773] or fbaB [b2097] or fbaA [b2925].
- Dihydroxyacetone phosphate ⇌ Glyceraldehyde 3-phosphate in the cytosol. Triose-phosphate isomerase (EC 5.3.1.1), encoded by tpiA [b3919].
- D-Fructose 1,6-bisphosphate + H2O → D-Fructose 6-phosphate + Phosphate in the cytosol. Fructose-bisphosphatase (EC 3.1.3.11), encoded by yggF [b2930] or glpX [b3925] or fbp [b4232].
- D-Glucose 6-phosphate ⇌ D-Fructose 6-phosphate in the cytosol. Glucose-6-phosphate isomerase (EC 5.3.1.9), encoded by pgi [b4025].
- ATP C10H12N5O13P3 + D-Fructose 6-phosphate → ADP C10H12N5O10P2 + D-Fructose 1,6-bisphosphate + H+ in the cytosol. Phosphofructokinase (EC 2.7.1.11), encoded by pfkB [b1723] or pfkA [b3916].
- Glycogen C6H10O5 → Branching glycogen in the cytosol. 1,4-alpha-glucan branching enzyme (glycogen -> bglycogen) (EC 2.4.1.18), encoded by glgB [b3432].
- Branching glycogen + Phosphate → D-Glucose 1-phosphate in the cytosol. Glycogen phosphorylase (EC 2.4.1.1), encoded by malP [b3417] or glgP [b3428].
- ATP C10H12N5O13P3 + D-Glucose 1-phosphate + H+ → ADPglucose C16H23N5O15P2 + Diphosphate in the cytosol. Glucose-1-phosphate adenylyltransferase (EC 2.7.7.27), encoded by glgC [b3430].
- ADPglucose C16H23N5O15P2 → ADP C10H12N5O10P2 + Glycogen C6H10O5 + H+ in the cytosol. Glycogen synthase (ADPGlc) (EC 2.4.1.21), encoded by glgA [b3429].
- Glycogen C6H10O5 + Phosphate → D-Glucose 1-phosphate in the cytosol. Glycogen phosphorylase, encoded by malP [b3417] or glgP [b3428].
- Branching glycogen → Glycogen C6H10O5 in the cytosol. Glycogen debranching enzyme (bglycogen -> glycogen) (EC 2.4.1.18), encoded by glgX [b3431].
- D-Glucose 6-phosphate + H2O → D-Glucose + Phosphate in the cytosol. Glucose-6-phosphate phosphatase (EC 3.1.3.58, 3.1.3.9), encoded by ybiV [b0822].
- ATP C10H12N5O13P3 + D-Glucose → ADP C10H12N5O10P2 + D-Glucose 6-phosphate + H+ in the cytosol. Hexokinase (D-glucose:ATP) (EC 2.7.1.1, 2.7.1.2), encoded by glk [b2388].

Genes: eno, fsaA, fsaB, agp, ydjI, fbaB, fbaA, yggF, glpX, fbp, glgB, ybiV, malP, glgP, glgA, glgX, glgC, gapA, glk, pgi, pgk, gpmA, gpmM, ytjC, pfkB, pfkA, ppsA, pykF, pykA, tpiA

Subsystem: Glycolysis / Gluconeogenesis